Reactions with no subsystem in Komagataella phaffii GS115 (part 18 of 122)
Subsystem of modelPP_BGL (edkerk/pcSecYeastSpecies), a genome-scale metabolic model of Komagataella phaffii GS115. It holds 18080 reactions and 849 genes.

- Dolichyl phosphate D-mannose + G00145 → Dolichyl phosphate + H+ + G00146 in the endoplasmic reticulum. Phosphatidylinositol glycan, encoded by PAS_chr1-4_0475.
- Dolichyl phosphate D-mannose + G00145 → Dolichyl phosphate + H+ + G00146 in the endoplasmic reticulum. Phosphatidylinositol glycan, encoded by PAS_c034_0037.
- Dolichyl phosphate D-mannose + G00147 → Dolichyl phosphate + H+ + G00148 in the endoplasmic reticulum. Phosphatidylinositol glycan, encoded by PAS_chr3_0929.
- Dolichyl phosphate D-mannose + G00147 → Dolichyl phosphate + H+ + G00148 in the endoplasmic reticulum. Phosphatidylinositol glycan, encoded by PAS_chr3_0882.
- Dolichyl phosphate D-mannose + G00147 → Dolichyl phosphate + H+ + G00148 in the endoplasmic reticulum. Phosphatidylinositol glycan, encoded by PAS_chr3_0620.
- Dolichyl phosphate D-mannose + G00147 → Dolichyl phosphate + H+ + G00148 in the endoplasmic reticulum. Phosphatidylinositol glycan, encoded by PAS_chr3_0999.
- Dolichyl phosphate D-mannose + G00147 → Dolichyl phosphate + H+ + G00148 in the endoplasmic reticulum. Phosphatidylinositol glycan, encoded by PAS_chr3_0386.
- Dolichyl phosphate D-mannose + G00147 → Dolichyl phosphate + H+ + G00148 in the endoplasmic reticulum. Phosphatidylinositol glycan, encoded by PAS_chr2-2_0036.
- Dolichyl phosphate D-mannose + G00147 → Dolichyl phosphate + H+ + G00148 in the endoplasmic reticulum. Phosphatidylinositol glycan, encoded by PAS_chr2-2_0039.
- Dolichyl phosphate D-mannose + G00147 → Dolichyl phosphate + H+ + G00148 in the endoplasmic reticulum. Phosphatidylinositol glycan, encoded by PAS_chr4_0471.
- Dolichyl phosphate D-mannose + G00147 → Dolichyl phosphate + H+ + G00148 in the endoplasmic reticulum. Phosphatidylinositol glycan, encoded by PAS_chr4_0451.
- Dolichyl phosphate D-mannose + G00147 → Dolichyl phosphate + H+ + G00148 in the endoplasmic reticulum. Phosphatidylinositol glycan, encoded by PAS_chr2-1_0549.
- Dolichyl phosphate D-mannose + G00147 → Dolichyl phosphate + H+ + G00148 in the endoplasmic reticulum. Phosphatidylinositol glycan, encoded by PAS_chr4_0450.
- Dolichyl phosphate D-mannose + G00147 → Dolichyl phosphate + H+ + G00148 in the endoplasmic reticulum. Phosphatidylinositol glycan, encoded by PAS_chr1-4_0696.
- Dolichyl phosphate D-mannose + G00147 → Dolichyl phosphate + H+ + G00148 in the endoplasmic reticulum. Phosphatidylinositol glycan, encoded by PAS_chr1-4_0475.
- Dolichyl phosphate D-mannose + G00147 → Dolichyl phosphate + H+ + G00148 in the endoplasmic reticulum. Phosphatidylinositol glycan, encoded by PAS_chr1-4_0417.
- Dolichyl phosphate D-mannose + G00147 → Dolichyl phosphate + H+ + G00148 in the endoplasmic reticulum. Phosphatidylinositol glycan, encoded by PAS_c034_0037.
- Dolichyl phosphate D-mannose → Dolichyl phosphate + H+ + (Man)1 (Ser/Thr)1 in the endoplasmic reticulum. dolichyl-phosphate-mannose-protein mannosyltransferase, encoded by PAS_chr2-1_0256.
- 0.128486 (Glc)3(GlcNAc)2(Man)9(PP-Dol)1 + dummyER_DSB_GPI_G6_OG_M1 → 0.128486 Dolichyl phosphate + dummyER_DSB_GPI_G6_OG_M1_G3M9 in the endoplasmic reticulum. dummyER_DSB_GPI_G6_OG_M1_ERNG_NG_OSTC_complex ER N-glycosylation, no gene assigned.
- 0.128486 H2O + dummyER_DSB_GPI_G6_OG_M1_G3M9 → 0.128486 D-Glucose + dummyER_DSB_GPI_G6_OG_M1_G2M9 in the endoplasmic reticulum. dummyER_DSB_GPI_G6_OG_M1_ERNG_FLI_NG_Cwh41p_complex ER Glycan trimming I, no gene assigned.
- 0.128486 H2O + dummyER_DSB_GPI_G6_OG_M1_G2M9 → 0.128486 D-Glucose + dummyER_DSB_GPI_G6_OG_M1_G1M9 in the endoplasmic reticulum. dummyER_DSB_GPI_G6_OG_M1_ERNG_FLII_NG_Rot2p_complex ER Glycan trimming II, no gene assigned.
- 0.128486 H2O + dummyER_DSB_GPI_G6_OG_M1_G1M9 → 0.128486 D-Glucose + dummyER_DSB_GPI_G6_OG_M1_M9 in the endoplasmic reticulum. dummyER_DSB_GPI_G6_OG_M1_ERNG_FLIII_NG_Rot2p_complex ER Glycan trimming III, no gene assigned.
- 0.128486 H2O + dummyER_DSB_GPI_G6_OG_M1_M9 → 0.128486 D-Mannose + dummyER_DSB_GPI_G6_OG_M1_M8 in the endoplasmic reticulum. dummyER_DSB_GPI_G6_OG_M1_ERNG_FLIV_NG_Mns1p_complex ER demanosylation I, no gene assigned.
- H2O + GTP + dummyER_DSB_GPI_G6_OG_M1_M8 → Phosphate + H+ + GDP + dummyER_DSB_GPI_G6_OG_M1_M8_GPI_G1_COP in the endoplasmic reticulum. dummyER_DSB_GPI_G6_OG_M1_M8_COPII_GPI_ERGL1C_sec_Sec12p_Sar1p_Sec23p_Sec24p_Emp24p_Erp1p_Erp2p_Erv25p_Bos1p_Bet1p_complex Pre budding complex forming for GPI-anchored proteins, no gene assigned.
- H2O + GTP + dummyER_DSB_GPI_G6_OG_M1_M8 → Phosphate + H+ + GDP + dummyER_DSB_GPI_G6_OG_M1_M8_GPI_G1_COP in the endoplasmic reticulum. dummyER_DSB_GPI_G6_OG_M1_M8_COPII_GPI_ERGL1C_sec_Sec12p_Sar1p_Shl23p_Lst1p_Emp24p_Erp1p_Erp2p_Erv25p_Bos1p_Bet1p_complex Pre budding complex forming for GPI-anchored proteins, no gene assigned.
- dummyER_DSB_GPI_G6_OG_M1_M9 → dummyER_DSB_GPI_G6_OG_M1_M9_misf in the endoplasmic reticulum. dummyER DSB GPI G6 OG M1 M9 ERAD misfold sec Kar2p complex, no gene assigned.
- 0.0226107 Reduced glutathione + dummyER_DSB_GPI_G6_OG_M1_M9_misf → 0.0226107 H+ + 0.0113053 Oxidized glutathione + dummyER_DSB_GPI_G6_OG_M1_M9_misf_G1 in the endoplasmic reticulum. dummyER DSB GPI G6 OG M1 M9 ERAD2A sec Pdi1p complex, no gene assigned.
- 0.128486 H2O + dummyER_DSB_GPI_G6_OG_M1_M9_misf_G1 → 0.128486 D-Mannose + dummyER_DSB_GPI_G6_OG_M1_M9_misf_G2 in the endoplasmic reticulum. dummyER_DSB_GPI_G6_OG_M1_M9_ER demanosylation_s_ERAD3A_sec_Mns1p_complex, no gene assigned.
- 0.128486 H2O + dummyER_DSB_GPI_G6_OG_M1_M9_misf_G2 → 0.128486 D-Mannose + dummyER_DSB_GPI_G6_OG_M1_M9_misf_G3 in the endoplasmic reticulum. dummyER_DSB_GPI_G6_OG_M1_M9_ERNG_FL_NG_Htm1p_Pdi1P complex ER demanosylation, no gene assigned.
- 0.00866663 H2O + dummyER_DSB_GPI_G6_OG_M1_M9_misf_G3 → 0.00866663 6-O-2-O-alpha-D-mannosyl-(1-2)-{alpha-D-mannosyl-2-O-((2-aminoethyl)phosphoryl)-(1-2)-alpha-D-mannosyl-(1-6)-2-O-((2-aminoethyl)phosphoryl)-alpha-D-mannosyl-(1-4)-alpha-D-glucosaminyl}-O-inositol-P-ceramide C (C26) + dummyER_DSB_GPI_G6_OG_M1_M9_misf_G4 in the endoplasmic reticulum. dummyER DSB GPI G6 OG M1 M9 GPImisfoldII, no gene assigned.
- dummyER_DSB_GPI_G6_OG_M1_M9_misf_G4 → dummyER_DSB_GPI_G6_OG_M1_M9_misf_G5 in the endoplasmic reticulum. dummyER_DSB_GPI_G6_OG_M1_M9_Survaliancecplx formation of misfoled protein_Yos9p_Hrd3p_Hrd1p_Usa1p_Der1p, no gene assigned.
- 0.113053 Oxygen + 0.226107 Reduced glutathione + dummyER_DSB_GPI_G6_OG_M1_M9_misf → 0.113053 H2O2 + 0.113053 Oxidized glutathione + dummyER_DSB_GPI_G6_OG_M1_M9_misf2 in the endoplasmic reticulum. dummyER DSB GPI G6 OG M1 M9 cycle accumulation sec pdi1p ero1p complex, no gene assigned.
- dummyER_DSB_GPI_G6_OG_M1_M9_misf2 → dummyER_DSB_GPI_G6_OG_M1_M9_misfolding_acc in the endoplasmic reticulum. dummyER DSB GPI G6 OG M1 M9 cycle accumulation sec acc kar2p complex, no gene assigned.
- PAS_chr4_0261_GPI_G6_M9_misf_G4 → PAS_chr4_0261_GPI_G6_M9_misf_G5 in the endoplasmic reticulum. PAS_chr4_0261_GPI_G6_M9_Survaliancecplx formation of misfoled protein_Yos9p_Hrd3p_Hrd1p_Usa1p_Der1p, no gene assigned.
- PAS_chr4_0261_GPI_G6_M9_misf → PAS_chr4_0261_GPI_G6_M9_misf2 in the endoplasmic reticulum. PAS chr4 0261 GPI G6 M9 cycle accumulation, no gene assigned.
- 100 ATP + 100 H2O + PAS_chr4_0261_GPI_G6_M9_misf2 → 100 ADP + 100 Phosphate + 100 H+ + PAS_chr4_0261_GPI_G6_M9_misfolding_acc in the endoplasmic reticulum. PAS chr4 0261 GPI G6 M9 cycle accumulation sec acc kar2p complex, no gene assigned.
- PAS_chr2-2_0350_GPI_G6_OG_M1_misf_G4 → PAS_chr2-2_0350_GPI_G6_OG_M1_misf_G5 in the endoplasmic reticulum. PAS_chr2-2_0350_GPI_G6_OG_M1_Survaliancecplx formation of misfoled protein_Yos9p_Hrd3p_Hrd1p_Usa1p_Der1p, no gene assigned.
- PAS_chr2-2_0350_GPI_G6_OG_M1_misf → PAS_chr2-2_0350_GPI_G6_OG_M1_misf2 in the endoplasmic reticulum. PAS chr2-2 0350 GPI G6 OG M1 cycle accumulation, no gene assigned.
- 70 ATP + 70 H2O + PAS_chr2-2_0350_GPI_G6_OG_M1_misf2 → 70 ADP + 70 Phosphate + 70 H+ + PAS_chr2-2_0350_GPI_G6_OG_M1_misfolding_acc in the endoplasmic reticulum. PAS chr2-2 0350 GPI G6 OG M1 cycle accumulation sec acc kar2p complex, no gene assigned.
- H2O + GTP + PAS_chr2-2_0350_GPI_G6_OG_M1 → Phosphate + H+ + GDP + PAS_chr2-2_0350_GPI_G6_OG_M1_GPI_G1_COP in the endoplasmic reticulum. PAS_chr2-2_0350_GPI_G6_OG_M1_COPII_GPI_ERGL1C_sec_Sec12p_Sar1p_Sec23p_Sec24p_Emp24p_Erp1p_Erp2p_Erv25p_Bos1p_Bet1p_complex Pre budding complex forming for GPI-anchored proteins, no gene assigned.
- H2O + GTP + PAS_chr2-2_0350_GPI_G6_OG_M1 → Phosphate + H+ + GDP + PAS_chr2-2_0350_GPI_G6_OG_M1_GPI_G1_COP in the endoplasmic reticulum. PAS_chr2-2_0350_GPI_G6_OG_M1_COPII_GPI_ERGL1C_sec_Sec12p_Sar1p_Shl23p_Lst1p_Emp24p_Erp1p_Erp2p_Erv25p_Bos1p_Bet1p_complex Pre budding complex forming for GPI-anchored proteins, no gene assigned.
- PAS_chr1-3_0209_GPI_G6_misf_G4 → PAS_chr1-3_0209_GPI_G6_misf_G5 in the endoplasmic reticulum. PAS_chr1-3_0209_GPI_G6_Survaliancecplx formation of misfoled protein_Yos9p_Hrd3p_Hrd1p_Usa1p_Der1p, no gene assigned.
- PAS_chr1-3_0209_GPI_G6_misf → PAS_chr1-3_0209_GPI_G6_misf2 in the endoplasmic reticulum. PAS chr1-3 0209 GPI G6 cycle accumulation, no gene assigned.
- 70 ATP + 70 H2O + PAS_chr1-3_0209_GPI_G6_misf2 → 70 ADP + 70 Phosphate + 70 H+ + PAS_chr1-3_0209_GPI_G6_misfolding_acc in the endoplasmic reticulum. PAS chr1-3 0209 GPI G6 cycle accumulation sec acc kar2p complex, no gene assigned.
- H2O + GTP + PAS_chr1-3_0209_GPI_G6 → Phosphate + H+ + GDP + PAS_chr1-3_0209_GPI_G6_GPI_G1_COP in the endoplasmic reticulum. PAS_chr1-3_0209_GPI_G6_COPII_GPI_ERGL1C_sec_Sec12p_Sar1p_Sec23p_Sec24p_Emp24p_Erp1p_Erp2p_Erv25p_Bos1p_Bet1p_complex Pre budding complex forming for GPI-anchored proteins, no gene assigned.
- H2O + GTP + PAS_chr1-3_0209_GPI_G6 → Phosphate + H+ + GDP + PAS_chr1-3_0209_GPI_G6_GPI_G1_COP in the endoplasmic reticulum. PAS_chr1-3_0209_GPI_G6_COPII_GPI_ERGL1C_sec_Sec12p_Sar1p_Shl23p_Lst1p_Emp24p_Erp1p_Erp2p_Erv25p_Bos1p_Bet1p_complex Pre budding complex forming for GPI-anchored proteins, no gene assigned.
- PAS_chr1-3_0161_GPI_G6_M9_misf_G4 → PAS_chr1-3_0161_GPI_G6_M9_misf_G5 in the endoplasmic reticulum. PAS chr1-3 0161 GPI G6 M9 sec Ubc6p Ubc7p Hrd1p Hrd3p Der1p complex, no gene assigned.
- PAS_chr1-3_0161_GPI_G6_M9_misf_G4 → PAS_chr1-3_0161_GPI_G6_M9_misf_G5 in the endoplasmic reticulum. PAS chr1-3 0161 GPI G6 M9 ERADM2 sec Ubc6p Ubc7p Doa10p complex, no gene assigned.
- PAS_chr1-3_0161_GPI_G6_M9_misf → PAS_chr1-3_0161_GPI_G6_M9_misf2 in the endoplasmic reticulum. PAS chr1-3 0161 GPI G6 M9 cycle accumulation, no gene assigned.
- 30 ATP + 30 H2O + PAS_chr1-3_0161_GPI_G6_M9_misf2 → 30 ADP + 30 Phosphate + 30 H+ + PAS_chr1-3_0161_GPI_G6_M9_misfolding_acc in the endoplasmic reticulum. PAS chr1-3 0161 GPI G6 M9 cycle accumulation sec acc kar2p complex, no gene assigned.
- PAS_chr1-1_0437_GPI_G6_misf_G4 → PAS_chr1-1_0437_GPI_G6_misf_G5 in the endoplasmic reticulum. PAS chr1-1 0437 GPI G6 sec Ubc6p Ubc7p Hrd1p Hrd3p Der1p complex, no gene assigned.
- PAS_chr1-1_0437_GPI_G6_misf_G4 → PAS_chr1-1_0437_GPI_G6_misf_G5 in the endoplasmic reticulum. PAS chr1-1 0437 GPI G6 ERADM2 sec Ubc6p Ubc7p Doa10p complex, no gene assigned.
- PAS_chr1-1_0437_GPI_G6_misf → PAS_chr1-1_0437_GPI_G6_misf2 in the endoplasmic reticulum. PAS chr1-1 0437 GPI G6 cycle accumulation, no gene assigned.
- 60 ATP + 60 H2O + PAS_chr1-1_0437_GPI_G6_misf2 → 60 ADP + 60 Phosphate + 60 H+ + PAS_chr1-1_0437_GPI_G6_misfolding_acc in the endoplasmic reticulum. PAS chr1-1 0437 GPI G6 cycle accumulation sec acc kar2p complex, no gene assigned.
- H2O + GTP + PAS_chr1-1_0437_GPI_G6 → Phosphate + H+ + GDP + PAS_chr1-1_0437_GPI_G6_GPI_G1_COP in the endoplasmic reticulum. PAS_chr1-1_0437_GPI_G6_COPII_GPI_ERGL1C_sec_Sec12p_Sar1p_Sec23p_Sec24p_Emp24p_Erp1p_Erp2p_Erv25p_Bos1p_Bet1p_complex Pre budding complex forming for GPI-anchored proteins, no gene assigned.
- H2O + GTP + PAS_chr1-1_0437_GPI_G6 → Phosphate + H+ + GDP + PAS_chr1-1_0437_GPI_G6_GPI_G1_COP in the endoplasmic reticulum. PAS_chr1-1_0437_GPI_G6_COPII_GPI_ERGL1C_sec_Sec12p_Sar1p_Shl23p_Lst1p_Emp24p_Erp1p_Erp2p_Erv25p_Bos1p_Bet1p_complex Pre budding complex forming for GPI-anchored proteins, no gene assigned.
- PAS_chr4_0953_GPI_G6_misf_G4 → PAS_chr4_0953_GPI_G6_misf_G5 in the endoplasmic reticulum. PAS chr4 0953 GPI G6 sec Ubc6p Ubc7p Hrd1p Hrd3p Der1p complex, no gene assigned.
- PAS_chr4_0953_GPI_G6_misf_G4 → PAS_chr4_0953_GPI_G6_misf_G5 in the endoplasmic reticulum. PAS chr4 0953 GPI G6 ERADM2 sec Ubc6p Ubc7p Doa10p complex, no gene assigned.
- PAS_chr4_0953_GPI_G6_misf → PAS_chr4_0953_GPI_G6_misf2 in the endoplasmic reticulum. PAS chr4 0953 GPI G6 cycle accumulation, no gene assigned.
- 30 ATP + 30 H2O + PAS_chr4_0953_GPI_G6_misf2 → 30 ADP + 30 Phosphate + 30 H+ + PAS_chr4_0953_GPI_G6_misfolding_acc in the endoplasmic reticulum. PAS chr4 0953 GPI G6 cycle accumulation sec acc kar2p complex, no gene assigned.
- H2O + GTP + PAS_chr4_0953_GPI_G6 → Phosphate + H+ + GDP + PAS_chr4_0953_GPI_G6_GPI_G1_COP in the endoplasmic reticulum. PAS_chr4_0953_GPI_G6_COPII_GPI_ERGL1C_sec_Sec12p_Sar1p_Sec23p_Sec24p_Emp24p_Erp1p_Erp2p_Erv25p_Bos1p_Bet1p_complex Pre budding complex forming for GPI-anchored proteins, no gene assigned.
- H2O + GTP + PAS_chr4_0953_GPI_G6 → Phosphate + H+ + GDP + PAS_chr4_0953_GPI_G6_GPI_G1_COP in the endoplasmic reticulum. PAS_chr4_0953_GPI_G6_COPII_GPI_ERGL1C_sec_Sec12p_Sar1p_Shl23p_Lst1p_Emp24p_Erp1p_Erp2p_Erv25p_Bos1p_Bet1p_complex Pre budding complex forming for GPI-anchored proteins, no gene assigned.
- PAS_chr4_0610_GPI_G6_misf_G4 → PAS_chr4_0610_GPI_G6_misf_G5 in the endoplasmic reticulum. PAS chr4 0610 GPI G6 sec Ubc6p Ubc7p Hrd1p Hrd3p Der1p complex, no gene assigned.
- PAS_chr4_0610_GPI_G6_misf_G4 → PAS_chr4_0610_GPI_G6_misf_G5 in the endoplasmic reticulum. PAS chr4 0610 GPI G6 ERADM2 sec Ubc6p Ubc7p Doa10p complex, no gene assigned.
- PAS_chr4_0610_GPI_G6_misf → PAS_chr4_0610_GPI_G6_misf2 in the endoplasmic reticulum. PAS chr4 0610 GPI G6 cycle accumulation, no gene assigned.
- 80 ATP + 80 H2O + PAS_chr4_0610_GPI_G6_misf2 → 80 ADP + 80 Phosphate + 80 H+ + PAS_chr4_0610_GPI_G6_misfolding_acc in the endoplasmic reticulum. PAS chr4 0610 GPI G6 cycle accumulation sec acc kar2p complex, no gene assigned.
- H2O + GTP + PAS_chr4_0610_GPI_G6 → Phosphate + H+ + GDP + PAS_chr4_0610_GPI_G6_GPI_G1_COP in the endoplasmic reticulum. PAS_chr4_0610_GPI_G6_COPII_GPI_ERGL1C_sec_Sec12p_Sar1p_Sec23p_Sec24p_Emp24p_Erp1p_Erp2p_Erv25p_Bos1p_Bet1p_complex Pre budding complex forming for GPI-anchored proteins, no gene assigned.
- H2O + GTP + PAS_chr4_0610_GPI_G6 → Phosphate + H+ + GDP + PAS_chr4_0610_GPI_G6_GPI_G1_COP in the endoplasmic reticulum. PAS_chr4_0610_GPI_G6_COPII_GPI_ERGL1C_sec_Sec12p_Sar1p_Shl23p_Lst1p_Emp24p_Erp1p_Erp2p_Erv25p_Bos1p_Bet1p_complex Pre budding complex forming for GPI-anchored proteins, no gene assigned.
- PAS_chr4_0153_GPI_G6_M9_misf_G4 → PAS_chr4_0153_GPI_G6_M9_misf_G5 in the endoplasmic reticulum. PAS_chr4_0153_GPI_G6_M9_Survaliancecplx formation of misfoled protein_Yos9p_Hrd3p_Hrd1p_Usa1p_Der1p, no gene assigned.
- PAS_chr4_0153_GPI_G6_M9_misf → PAS_chr4_0153_GPI_G6_M9_misf2 in the endoplasmic reticulum. PAS chr4 0153 GPI G6 M9 cycle accumulation, no gene assigned.
- 160 ATP + 160 H2O + PAS_chr4_0153_GPI_G6_M9_misf2 → 160 ADP + 160 Phosphate + 160 H+ + PAS_chr4_0153_GPI_G6_M9_misfolding_acc in the endoplasmic reticulum. PAS chr4 0153 GPI G6 M9 cycle accumulation sec acc kar2p complex, no gene assigned.
- PAS_chr3_1236_GPI_G6_misf_G4 → PAS_chr3_1236_GPI_G6_misf_G5 in the endoplasmic reticulum. PAS_chr3_1236_GPI_G6_Survaliancecplx formation of misfoled protein_Yos9p_Hrd3p_Hrd1p_Usa1p_Der1p, no gene assigned.
- PAS_chr3_1236_GPI_G6_misf → PAS_chr3_1236_GPI_G6_misf2 in the endoplasmic reticulum. PAS chr3 1236 GPI G6 cycle accumulation, no gene assigned.
- 50 ATP + 50 H2O + PAS_chr3_1236_GPI_G6_misf2 → 50 ADP + 50 Phosphate + 50 H+ + PAS_chr3_1236_GPI_G6_misfolding_acc in the endoplasmic reticulum. PAS chr3 1236 GPI G6 cycle accumulation sec acc kar2p complex, no gene assigned.
- H2O + GTP + PAS_chr3_1236_GPI_G6 → Phosphate + H+ + GDP + PAS_chr3_1236_GPI_G6_GPI_G1_COP in the endoplasmic reticulum. PAS_chr3_1236_GPI_G6_COPII_GPI_ERGL1C_sec_Sec12p_Sar1p_Sec23p_Sec24p_Emp24p_Erp1p_Erp2p_Erv25p_Bos1p_Bet1p_complex Pre budding complex forming for GPI-anchored proteins, no gene assigned.
- H2O + GTP + PAS_chr3_1236_GPI_G6 → Phosphate + H+ + GDP + PAS_chr3_1236_GPI_G6_GPI_G1_COP in the endoplasmic reticulum. PAS_chr3_1236_GPI_G6_COPII_GPI_ERGL1C_sec_Sec12p_Sar1p_Shl23p_Lst1p_Emp24p_Erp1p_Erp2p_Erv25p_Bos1p_Bet1p_complex Pre budding complex forming for GPI-anchored proteins, no gene assigned.
- PAS_chr3_0467_GPI_G6_M9_misf_G4 → PAS_chr3_0467_GPI_G6_M9_misf_G5 in the endoplasmic reticulum. PAS chr3 0467 GPI G6 M9 sec Ubc6p Ubc7p Hrd1p Hrd3p Der1p complex, no gene assigned.
- PAS_chr3_0467_GPI_G6_M9_misf_G4 → PAS_chr3_0467_GPI_G6_M9_misf_G5 in the endoplasmic reticulum. PAS chr3 0467 GPI G6 M9 ERADM2 sec Ubc6p Ubc7p Doa10p complex, no gene assigned.
- PAS_chr3_0467_GPI_G6_M9_misf → PAS_chr3_0467_GPI_G6_M9_misf2 in the endoplasmic reticulum. PAS chr3 0467 GPI G6 M9 cycle accumulation, no gene assigned.
- 130 ATP + 130 H2O + PAS_chr3_0467_GPI_G6_M9_misf2 → 130 ADP + 130 Phosphate + 130 H+ + PAS_chr3_0467_GPI_G6_M9_misfolding_acc in the endoplasmic reticulum. PAS chr3 0467 GPI G6 M9 cycle accumulation sec acc kar2p complex, no gene assigned.
- PAS_chr3_0369_GPI_G6_misf_G4 → PAS_chr3_0369_GPI_G6_misf_G5 in the endoplasmic reticulum. PAS chr3 0369 GPI G6 sec Ubc6p Ubc7p Hrd1p Hrd3p Der1p complex, no gene assigned.
- PAS_chr3_0369_GPI_G6_misf_G4 → PAS_chr3_0369_GPI_G6_misf_G5 in the endoplasmic reticulum. PAS chr3 0369 GPI G6 ERADM2 sec Ubc6p Ubc7p Doa10p complex, no gene assigned.
- PAS_chr3_0369_GPI_G6_misf → PAS_chr3_0369_GPI_G6_misf2 in the endoplasmic reticulum. PAS chr3 0369 GPI G6 cycle accumulation, no gene assigned.
- 130 ATP + 130 H2O + PAS_chr3_0369_GPI_G6_misf2 → 130 ADP + 130 Phosphate + 130 H+ + PAS_chr3_0369_GPI_G6_misfolding_acc in the endoplasmic reticulum. PAS chr3 0369 GPI G6 cycle accumulation sec acc kar2p complex, no gene assigned.
- H2O + GTP + PAS_chr3_0369_GPI_G6 → Phosphate + H+ + GDP + PAS_chr3_0369_GPI_G6_GPI_G1_COP in the endoplasmic reticulum. PAS_chr3_0369_GPI_G6_COPII_GPI_ERGL1C_sec_Sec12p_Sar1p_Sec23p_Sec24p_Emp24p_Erp1p_Erp2p_Erv25p_Bos1p_Bet1p_complex Pre budding complex forming for GPI-anchored proteins, no gene assigned.
- H2O + GTP + PAS_chr3_0369_GPI_G6 → Phosphate + H+ + GDP + PAS_chr3_0369_GPI_G6_GPI_G1_COP in the endoplasmic reticulum. PAS_chr3_0369_GPI_G6_COPII_GPI_ERGL1C_sec_Sec12p_Sar1p_Shl23p_Lst1p_Emp24p_Erp1p_Erp2p_Erv25p_Bos1p_Bet1p_complex Pre budding complex forming for GPI-anchored proteins, no gene assigned.
- PAS_chr3_0306_GPI_G6_misf_G4 → PAS_chr3_0306_GPI_G6_misf_G5 in the endoplasmic reticulum. PAS_chr3_0306_GPI_G6_Survaliancecplx formation of misfoled protein_Yos9p_Hrd3p_Hrd1p_Usa1p_Der1p, no gene assigned.
- PAS_chr3_0306_GPI_G6_misf → PAS_chr3_0306_GPI_G6_misf2 in the endoplasmic reticulum. PAS chr3 0306 GPI G6 cycle accumulation, no gene assigned.
- 150 ATP + 150 H2O + PAS_chr3_0306_GPI_G6_misf2 → 150 ADP + 150 Phosphate + 150 H+ + PAS_chr3_0306_GPI_G6_misfolding_acc in the endoplasmic reticulum. PAS chr3 0306 GPI G6 cycle accumulation sec acc kar2p complex, no gene assigned.
- H2O + GTP + PAS_chr3_0306_GPI_G6 → Phosphate + H+ + GDP + PAS_chr3_0306_GPI_G6_GPI_G1_COP in the endoplasmic reticulum. PAS_chr3_0306_GPI_G6_COPII_GPI_ERGL1C_sec_Sec12p_Sar1p_Sec23p_Sec24p_Emp24p_Erp1p_Erp2p_Erv25p_Bos1p_Bet1p_complex Pre budding complex forming for GPI-anchored proteins, no gene assigned.
- H2O + GTP + PAS_chr3_0306_GPI_G6 → Phosphate + H+ + GDP + PAS_chr3_0306_GPI_G6_GPI_G1_COP in the endoplasmic reticulum. PAS_chr3_0306_GPI_G6_COPII_GPI_ERGL1C_sec_Sec12p_Sar1p_Shl23p_Lst1p_Emp24p_Erp1p_Erp2p_Erv25p_Bos1p_Bet1p_complex Pre budding complex forming for GPI-anchored proteins, no gene assigned.
- PAS_chr3_0291_GPI_G6_misf_G4 → PAS_chr3_0291_GPI_G6_misf_G5 in the endoplasmic reticulum. PAS_chr3_0291_GPI_G6_Survaliancecplx formation of misfoled protein_Yos9p_Hrd3p_Hrd1p_Usa1p_Der1p, no gene assigned.
- PAS_chr3_0291_GPI_G6_misf → PAS_chr3_0291_GPI_G6_misf2 in the endoplasmic reticulum. PAS chr3 0291 GPI G6 cycle accumulation, no gene assigned.
- 90 ATP + 90 H2O + PAS_chr3_0291_GPI_G6_misf2 → 90 ADP + 90 Phosphate + 90 H+ + PAS_chr3_0291_GPI_G6_misfolding_acc in the endoplasmic reticulum. PAS chr3 0291 GPI G6 cycle accumulation sec acc kar2p complex, no gene assigned.
- H2O + GTP + PAS_chr3_0291_GPI_G6 → Phosphate + H+ + GDP + PAS_chr3_0291_GPI_G6_GPI_G1_COP in the endoplasmic reticulum. PAS_chr3_0291_GPI_G6_COPII_GPI_ERGL1C_sec_Sec12p_Sar1p_Sec23p_Sec24p_Emp24p_Erp1p_Erp2p_Erv25p_Bos1p_Bet1p_complex Pre budding complex forming for GPI-anchored proteins, no gene assigned.
- H2O + GTP + PAS_chr3_0291_GPI_G6 → Phosphate + H+ + GDP + PAS_chr3_0291_GPI_G6_GPI_G1_COP in the endoplasmic reticulum. PAS_chr3_0291_GPI_G6_COPII_GPI_ERGL1C_sec_Sec12p_Sar1p_Shl23p_Lst1p_Emp24p_Erp1p_Erp2p_Erv25p_Bos1p_Bet1p_complex Pre budding complex forming for GPI-anchored proteins, no gene assigned.
- PAS_chr2-2_0346_GPI_G6_misf_G4 → PAS_chr2-2_0346_GPI_G6_misf_G5 in the endoplasmic reticulum. PAS chr2-2 0346 GPI G6 sec Ubc6p Ubc7p Hrd1p Hrd3p Der1p complex, no gene assigned.
- PAS_chr2-2_0346_GPI_G6_misf_G4 → PAS_chr2-2_0346_GPI_G6_misf_G5 in the endoplasmic reticulum. PAS chr2-2 0346 GPI G6 ERADM2 sec Ubc6p Ubc7p Doa10p complex, no gene assigned.
- PAS_chr2-2_0346_GPI_G6_misf → PAS_chr2-2_0346_GPI_G6_misf2 in the endoplasmic reticulum. PAS chr2-2 0346 GPI G6 cycle accumulation, no gene assigned.
- 30 ATP + 30 H2O + PAS_chr2-2_0346_GPI_G6_misf2 → 30 ADP + 30 Phosphate + 30 H+ + PAS_chr2-2_0346_GPI_G6_misfolding_acc in the endoplasmic reticulum. PAS chr2-2 0346 GPI G6 cycle accumulation sec acc kar2p complex, no gene assigned.
- H2O + GTP + PAS_chr2-2_0346_GPI_G6 → Phosphate + H+ + GDP + PAS_chr2-2_0346_GPI_G6_GPI_G1_COP in the endoplasmic reticulum. PAS_chr2-2_0346_GPI_G6_COPII_GPI_ERGL1C_sec_Sec12p_Sar1p_Sec23p_Sec24p_Emp24p_Erp1p_Erp2p_Erv25p_Bos1p_Bet1p_complex Pre budding complex forming for GPI-anchored proteins, no gene assigned.
- H2O + GTP + PAS_chr2-2_0346_GPI_G6 → Phosphate + H+ + GDP + PAS_chr2-2_0346_GPI_G6_GPI_G1_COP in the endoplasmic reticulum. PAS_chr2-2_0346_GPI_G6_COPII_GPI_ERGL1C_sec_Sec12p_Sar1p_Shl23p_Lst1p_Emp24p_Erp1p_Erp2p_Erv25p_Bos1p_Bet1p_complex Pre budding complex forming for GPI-anchored proteins, no gene assigned.
- PAS_chr2-2_0160_GPI_G6_M9_misf_G4 → PAS_chr2-2_0160_GPI_G6_M9_misf_G5 in the endoplasmic reticulum. PAS_chr2-2_0160_GPI_G6_M9_Survaliancecplx formation of misfoled protein_Yos9p_Hrd3p_Hrd1p_Usa1p_Der1p, no gene assigned.
- PAS_chr2-2_0160_GPI_G6_M9_misf → PAS_chr2-2_0160_GPI_G6_M9_misf2 in the endoplasmic reticulum. PAS chr2-2 0160 GPI G6 M9 cycle accumulation, no gene assigned.
- 120 ATP + 120 H2O + PAS_chr2-2_0160_GPI_G6_M9_misf2 → 120 ADP + 120 Phosphate + 120 H+ + PAS_chr2-2_0160_GPI_G6_M9_misfolding_acc in the endoplasmic reticulum. PAS chr2-2 0160 GPI G6 M9 cycle accumulation sec acc kar2p complex, no gene assigned.
- PAS_chr2-1_0257_GPI_G6_OG_M1_M9_misf_G4 → PAS_chr2-1_0257_GPI_G6_OG_M1_M9_misf_G5 in the endoplasmic reticulum. PAS_chr2-1_0257_GPI_G6_OG_M1_M9_Survaliancecplx formation of misfoled protein_Yos9p_Hrd3p_Hrd1p_Usa1p_Der1p, no gene assigned.
- PAS_chr2-1_0257_GPI_G6_OG_M1_M9_misf → PAS_chr2-1_0257_GPI_G6_OG_M1_M9_misf2 in the endoplasmic reticulum. PAS chr2-1 0257 GPI G6 OG M1 M9 cycle accumulation, no gene assigned.
- 110 ATP + 110 H2O + PAS_chr2-1_0257_GPI_G6_OG_M1_M9_misf2 → 110 ADP + 110 Phosphate + 110 H+ + PAS_chr2-1_0257_GPI_G6_OG_M1_M9_misfolding_acc in the endoplasmic reticulum. PAS chr2-1 0257 GPI G6 OG M1 M9 cycle accumulation sec acc kar2p complex, no gene assigned.
- PAS_chr1-4_0064_GPI_G6_M9_misf_G4 → PAS_chr1-4_0064_GPI_G6_M9_misf_G5 in the endoplasmic reticulum. PAS_chr1-4_0064_GPI_G6_M9_Survaliancecplx formation of misfoled protein_Yos9p_Hrd3p_Hrd1p_Usa1p_Der1p, no gene assigned.
- PAS_chr1-4_0064_GPI_G6_M9_misf → PAS_chr1-4_0064_GPI_G6_M9_misf2 in the endoplasmic reticulum. PAS chr1-4 0064 GPI G6 M9 cycle accumulation, no gene assigned.
- 130 ATP + 130 H2O + PAS_chr1-4_0064_GPI_G6_M9_misf2 → 130 ADP + 130 Phosphate + 130 H+ + PAS_chr1-4_0064_GPI_G6_M9_misfolding_acc in the endoplasmic reticulum. PAS chr1-4 0064 GPI G6 M9 cycle accumulation sec acc kar2p complex, no gene assigned.
- PAS_chr1-1_0459_GPI_G6_misf_G4 → PAS_chr1-1_0459_GPI_G6_misf_G5 in the endoplasmic reticulum. PAS chr1-1 0459 GPI G6 sec Ubc6p Ubc7p Hrd1p Hrd3p Der1p complex, no gene assigned.
- PAS_chr1-1_0459_GPI_G6_misf_G4 → PAS_chr1-1_0459_GPI_G6_misf_G5 in the endoplasmic reticulum. PAS chr1-1 0459 GPI G6 ERADM2 sec Ubc6p Ubc7p Doa10p complex, no gene assigned.
- PAS_chr1-1_0459_GPI_G6_misf → PAS_chr1-1_0459_GPI_G6_misf2 in the endoplasmic reticulum. PAS chr1-1 0459 GPI G6 cycle accumulation, no gene assigned.
- 70 ATP + 70 H2O + PAS_chr1-1_0459_GPI_G6_misf2 → 70 ADP + 70 Phosphate + 70 H+ + PAS_chr1-1_0459_GPI_G6_misfolding_acc in the endoplasmic reticulum. PAS chr1-1 0459 GPI G6 cycle accumulation sec acc kar2p complex, no gene assigned.
- H2O + GTP + PAS_chr1-1_0459_GPI_G6 → Phosphate + H+ + GDP + PAS_chr1-1_0459_GPI_G6_GPI_G1_COP in the endoplasmic reticulum. PAS_chr1-1_0459_GPI_G6_COPII_GPI_ERGL1C_sec_Sec12p_Sar1p_Sec23p_Sec24p_Emp24p_Erp1p_Erp2p_Erv25p_Bos1p_Bet1p_complex Pre budding complex forming for GPI-anchored proteins, no gene assigned.
- H2O + GTP + PAS_chr1-1_0459_GPI_G6 → Phosphate + H+ + GDP + PAS_chr1-1_0459_GPI_G6_GPI_G1_COP in the endoplasmic reticulum. PAS_chr1-1_0459_GPI_G6_COPII_GPI_ERGL1C_sec_Sec12p_Sar1p_Shl23p_Lst1p_Emp24p_Erp1p_Erp2p_Erv25p_Bos1p_Bet1p_complex Pre budding complex forming for GPI-anchored proteins, no gene assigned.
- PAS_chr1-3_0226_GPI_G6_M9_misf_G4 → PAS_chr1-3_0226_GPI_G6_M9_misf_G5 in the endoplasmic reticulum. PAS_chr1-3_0226_GPI_G6_M9_Survaliancecplx formation of misfoled protein_Yos9p_Hrd3p_Hrd1p_Usa1p_Der1p, no gene assigned.
- PAS_chr1-3_0226_GPI_G6_M9_misf → PAS_chr1-3_0226_GPI_G6_M9_misf2 in the endoplasmic reticulum. PAS chr1-3 0226 GPI G6 M9 cycle accumulation, no gene assigned.
- 130 ATP + 130 H2O + PAS_chr1-3_0226_GPI_G6_M9_misf2 → 130 ADP + 130 Phosphate + 130 H+ + PAS_chr1-3_0226_GPI_G6_M9_misfolding_acc in the endoplasmic reticulum. PAS chr1-3 0226 GPI G6 M9 cycle accumulation sec acc kar2p complex, no gene assigned.
- 6-O-2-O-((2-aminoethyl)phosphoryl)-alpha-D-mannosyl-(1-2)-{alpha-D-mannosyl-2-O-((2-aminoethyl)phosphoryl)-(1-2)-alpha-D-mannosyl-(1-6)-2-O-((2-aminoethyl)phosphoryl)-alpha-D-mannosyl-(1-4)-alpha-D-glucosaminyl}-O-acyl-1-phosphatidyl-1D-myo-inositol + PAS_chr1-4_0064 → H2O + PAS_chr1-4_0064_GPI_G1 in the endoplasmic reticulum. PAS_chr1-4_0064_GPI_the luminal part of the protein is attached to a GPI anchor via a phosphoethanolaminethe luminal part of the protein is attached to a GPI anchor via a phosphoethanolamine_GPIR_complex, no gene assigned.
- PAS_chr1-4_0064_GPI_G1 → hdca + PAS_chr1-4_0064_GPI_G2 in the endoplasmic reticulum. PAS_chr1-4_0064_GPI_removes the acyl chain from the inositol_Bst1p, no gene assigned.
- H2O + PAS_chr1-4_0064_GPI_G2 → ocdcea + PAS_chr1-4_0064_GPI_G3 in the endoplasmic reticulum. PAS_chr1-4_0064_GPI_removal of the unsaturated acyl chain at the sn-2 position of diacylglycerol to form lyso-GPI_Per1p, no gene assigned.
- Hexacosanoyl-CoA + PAS_chr1-4_0064_GPI_G3 → H+ + CoA + PAS_chr1-4_0064_GPI_G4 in the endoplasmic reticulum. PAS_chr1-4_0064_GPI_C26 saturated acyl chain is transferred to the sn-2 position_Gup1p, no gene assigned.
- Ceramide 3 Phytosphingosinen C260OH C44H89NO5 + PAS_chr1-4_0064_GPI_G4 → 1,2-Diacylglycerol, yeast-specific + PAS_chr1-4_0064_GPI_G5 in the endoplasmic reticulum. PAS_chr1-4_0064_GPI_the lipid moiety is further changed to ceramide consisting of PHS with a hydroxy-C26 fatty acid_Cwh43p_Las21p_Mcd4p_complex, no gene assigned.
- H2O + PAS_chr1-4_0064_GPI_G5 → ethamp + PAS_chr1-4_0064_GPI_G6 in the endoplasmic reticulum. PAS_chr1-4_0064_GPI_removes a PEtN on the second mannose_Ted1p, no gene assigned.
- 6-O-2-O-((2-aminoethyl)phosphoryl)-alpha-D-mannosyl-(1-2)-{alpha-D-mannosyl-2-O-((2-aminoethyl)phosphoryl)-(1-2)-alpha-D-mannosyl-(1-6)-2-O-((2-aminoethyl)phosphoryl)-alpha-D-mannosyl-(1-4)-alpha-D-glucosaminyl}-O-acyl-1-phosphatidyl-1D-myo-inositol + PAS_chr2-1_0257 → H2O + PAS_chr2-1_0257_GPI_G1 in the endoplasmic reticulum. PAS_chr2-1_0257_GPI_the luminal part of the protein is attached to a GPI anchor via a phosphoethanolaminethe luminal part of the protein is attached to a GPI anchor via a phosphoethanolamine_GPIR_complex, no gene assigned.
- PAS_chr2-1_0257_GPI_G1 → hdca + PAS_chr2-1_0257_GPI_G2 in the endoplasmic reticulum. PAS_chr2-1_0257_GPI_removes the acyl chain from the inositol_Bst1p, no gene assigned.
- H2O + PAS_chr2-1_0257_GPI_G2 → ocdcea + PAS_chr2-1_0257_GPI_G3 in the endoplasmic reticulum. PAS_chr2-1_0257_GPI_removal of the unsaturated acyl chain at the sn-2 position of diacylglycerol to form lyso-GPI_Per1p, no gene assigned.
- Hexacosanoyl-CoA + PAS_chr2-1_0257_GPI_G3 → H+ + CoA + PAS_chr2-1_0257_GPI_G4 in the endoplasmic reticulum. PAS_chr2-1_0257_GPI_C26 saturated acyl chain is transferred to the sn-2 position_Gup1p, no gene assigned.
- Ceramide 3 Phytosphingosinen C260OH C44H89NO5 + PAS_chr2-1_0257_GPI_G4 → 1,2-Diacylglycerol, yeast-specific + PAS_chr2-1_0257_GPI_G5 in the endoplasmic reticulum. PAS_chr2-1_0257_GPI_the lipid moiety is further changed to ceramide consisting of PHS with a hydroxy-C26 fatty acid_Cwh43p_Las21p_Mcd4p_complex, no gene assigned.
- H2O + PAS_chr2-1_0257_GPI_G5 → ethamp + PAS_chr2-1_0257_GPI_G6 in the endoplasmic reticulum. PAS_chr2-1_0257_GPI_removes a PEtN on the second mannose_Ted1p, no gene assigned.
- 6-O-2-O-((2-aminoethyl)phosphoryl)-alpha-D-mannosyl-(1-2)-{alpha-D-mannosyl-2-O-((2-aminoethyl)phosphoryl)-(1-2)-alpha-D-mannosyl-(1-6)-2-O-((2-aminoethyl)phosphoryl)-alpha-D-mannosyl-(1-4)-alpha-D-glucosaminyl}-O-acyl-1-phosphatidyl-1D-myo-inositol + PAS_chr2-2_0160 → H2O + PAS_chr2-2_0160_GPI_G1 in the endoplasmic reticulum. PAS_chr2-2_0160_GPI_the luminal part of the protein is attached to a GPI anchor via a phosphoethanolaminethe luminal part of the protein is attached to a GPI anchor via a phosphoethanolamine_GPIR_complex, no gene assigned.
- PAS_chr2-2_0160_GPI_G1 → hdca + PAS_chr2-2_0160_GPI_G2 in the endoplasmic reticulum. PAS_chr2-2_0160_GPI_removes the acyl chain from the inositol_Bst1p, no gene assigned.
- H2O + PAS_chr2-2_0160_GPI_G2 → ocdcea + PAS_chr2-2_0160_GPI_G3 in the endoplasmic reticulum. PAS_chr2-2_0160_GPI_removal of the unsaturated acyl chain at the sn-2 position of diacylglycerol to form lyso-GPI_Per1p, no gene assigned.
- Hexacosanoyl-CoA + PAS_chr2-2_0160_GPI_G3 → H+ + CoA + PAS_chr2-2_0160_GPI_G4 in the endoplasmic reticulum. PAS_chr2-2_0160_GPI_C26 saturated acyl chain is transferred to the sn-2 position_Gup1p, no gene assigned.
- Ceramide 3 Phytosphingosinen C260OH C44H89NO5 + PAS_chr2-2_0160_GPI_G4 → 1,2-Diacylglycerol, yeast-specific + PAS_chr2-2_0160_GPI_G5 in the endoplasmic reticulum. PAS_chr2-2_0160_GPI_the lipid moiety is further changed to ceramide consisting of PHS with a hydroxy-C26 fatty acid_Cwh43p_Las21p_Mcd4p_complex, no gene assigned.
- H2O + PAS_chr2-2_0160_GPI_G5 → ethamp + PAS_chr2-2_0160_GPI_G6 in the endoplasmic reticulum. PAS_chr2-2_0160_GPI_removes a PEtN on the second mannose_Ted1p, no gene assigned.
- 6-O-2-O-((2-aminoethyl)phosphoryl)-alpha-D-mannosyl-(1-2)-{alpha-D-mannosyl-2-O-((2-aminoethyl)phosphoryl)-(1-2)-alpha-D-mannosyl-(1-6)-2-O-((2-aminoethyl)phosphoryl)-alpha-D-mannosyl-(1-4)-alpha-D-glucosaminyl}-O-acyl-1-phosphatidyl-1D-myo-inositol + PAS_chr2-2_0346 → H2O + PAS_chr2-2_0346_GPI_G1 in the endoplasmic reticulum. PAS_chr2-2_0346_GPI_the luminal part of the protein is attached to a GPI anchor via a phosphoethanolaminethe luminal part of the protein is attached to a GPI anchor via a phosphoethanolamine_GPIR_complex, no gene assigned.
- PAS_chr2-2_0346_GPI_G1 → hdca + PAS_chr2-2_0346_GPI_G2 in the endoplasmic reticulum. PAS_chr2-2_0346_GPI_removes the acyl chain from the inositol_Bst1p, no gene assigned.
- H2O + PAS_chr2-2_0346_GPI_G2 → ocdcea + PAS_chr2-2_0346_GPI_G3 in the endoplasmic reticulum. PAS_chr2-2_0346_GPI_removal of the unsaturated acyl chain at the sn-2 position of diacylglycerol to form lyso-GPI_Per1p, no gene assigned.
- Hexacosanoyl-CoA + PAS_chr2-2_0346_GPI_G3 → H+ + CoA + PAS_chr2-2_0346_GPI_G4 in the endoplasmic reticulum. PAS_chr2-2_0346_GPI_C26 saturated acyl chain is transferred to the sn-2 position_Gup1p, no gene assigned.
- Ceramide 3 Phytosphingosinen C260OH C44H89NO5 + PAS_chr2-2_0346_GPI_G4 → 1,2-Diacylglycerol, yeast-specific + PAS_chr2-2_0346_GPI_G5 in the endoplasmic reticulum. PAS_chr2-2_0346_GPI_the lipid moiety is further changed to ceramide consisting of PHS with a hydroxy-C26 fatty acid_Cwh43p_Las21p_Mcd4p_complex, no gene assigned.
- H2O + PAS_chr2-2_0346_GPI_G5 → ethamp + PAS_chr2-2_0346_GPI_G6 in the endoplasmic reticulum. PAS_chr2-2_0346_GPI_removes a PEtN on the second mannose_Ted1p, no gene assigned.
- 6-O-2-O-((2-aminoethyl)phosphoryl)-alpha-D-mannosyl-(1-2)-{alpha-D-mannosyl-2-O-((2-aminoethyl)phosphoryl)-(1-2)-alpha-D-mannosyl-(1-6)-2-O-((2-aminoethyl)phosphoryl)-alpha-D-mannosyl-(1-4)-alpha-D-glucosaminyl}-O-acyl-1-phosphatidyl-1D-myo-inositol + PAS_chr3_0291 → H2O + PAS_chr3_0291_GPI_G1 in the endoplasmic reticulum. PAS_chr3_0291_GPI_the luminal part of the protein is attached to a GPI anchor via a phosphoethanolaminethe luminal part of the protein is attached to a GPI anchor via a phosphoethanolamine_GPIR_complex, no gene assigned.
- PAS_chr3_0291_GPI_G1 → hdca + PAS_chr3_0291_GPI_G2 in the endoplasmic reticulum. PAS_chr3_0291_GPI_removes the acyl chain from the inositol_Bst1p, no gene assigned.
- H2O + PAS_chr3_0291_GPI_G2 → ocdcea + PAS_chr3_0291_GPI_G3 in the endoplasmic reticulum. PAS_chr3_0291_GPI_removal of the unsaturated acyl chain at the sn-2 position of diacylglycerol to form lyso-GPI_Per1p, no gene assigned.
- Hexacosanoyl-CoA + PAS_chr3_0291_GPI_G3 → H+ + CoA + PAS_chr3_0291_GPI_G4 in the endoplasmic reticulum. PAS_chr3_0291_GPI_C26 saturated acyl chain is transferred to the sn-2 position_Gup1p, no gene assigned.
- Ceramide 3 Phytosphingosinen C260OH C44H89NO5 + PAS_chr3_0291_GPI_G4 → 1,2-Diacylglycerol, yeast-specific + PAS_chr3_0291_GPI_G5 in the endoplasmic reticulum. PAS_chr3_0291_GPI_the lipid moiety is further changed to ceramide consisting of PHS with a hydroxy-C26 fatty acid_Cwh43p_Las21p_Mcd4p_complex, no gene assigned.
- H2O + PAS_chr3_0291_GPI_G5 → ethamp + PAS_chr3_0291_GPI_G6 in the endoplasmic reticulum. PAS_chr3_0291_GPI_removes a PEtN on the second mannose_Ted1p, no gene assigned.
- 6-O-2-O-((2-aminoethyl)phosphoryl)-alpha-D-mannosyl-(1-2)-{alpha-D-mannosyl-2-O-((2-aminoethyl)phosphoryl)-(1-2)-alpha-D-mannosyl-(1-6)-2-O-((2-aminoethyl)phosphoryl)-alpha-D-mannosyl-(1-4)-alpha-D-glucosaminyl}-O-acyl-1-phosphatidyl-1D-myo-inositol + PAS_chr3_0306 → H2O + PAS_chr3_0306_GPI_G1 in the endoplasmic reticulum. PAS_chr3_0306_GPI_the luminal part of the protein is attached to a GPI anchor via a phosphoethanolaminethe luminal part of the protein is attached to a GPI anchor via a phosphoethanolamine_GPIR_complex, no gene assigned.
- PAS_chr3_0306_GPI_G1 → hdca + PAS_chr3_0306_GPI_G2 in the endoplasmic reticulum. PAS_chr3_0306_GPI_removes the acyl chain from the inositol_Bst1p, no gene assigned.
- H2O + PAS_chr3_0306_GPI_G2 → ocdcea + PAS_chr3_0306_GPI_G3 in the endoplasmic reticulum. PAS_chr3_0306_GPI_removal of the unsaturated acyl chain at the sn-2 position of diacylglycerol to form lyso-GPI_Per1p, no gene assigned.
- Hexacosanoyl-CoA + PAS_chr3_0306_GPI_G3 → H+ + CoA + PAS_chr3_0306_GPI_G4 in the endoplasmic reticulum. PAS_chr3_0306_GPI_C26 saturated acyl chain is transferred to the sn-2 position_Gup1p, no gene assigned.
- Ceramide 3 Phytosphingosinen C260OH C44H89NO5 + PAS_chr3_0306_GPI_G4 → 1,2-Diacylglycerol, yeast-specific + PAS_chr3_0306_GPI_G5 in the endoplasmic reticulum. PAS_chr3_0306_GPI_the lipid moiety is further changed to ceramide consisting of PHS with a hydroxy-C26 fatty acid_Cwh43p_Las21p_Mcd4p_complex, no gene assigned.
- H2O + PAS_chr3_0306_GPI_G5 → ethamp + PAS_chr3_0306_GPI_G6 in the endoplasmic reticulum. PAS_chr3_0306_GPI_removes a PEtN on the second mannose_Ted1p, no gene assigned.
- 6-O-2-O-((2-aminoethyl)phosphoryl)-alpha-D-mannosyl-(1-2)-{alpha-D-mannosyl-2-O-((2-aminoethyl)phosphoryl)-(1-2)-alpha-D-mannosyl-(1-6)-2-O-((2-aminoethyl)phosphoryl)-alpha-D-mannosyl-(1-4)-alpha-D-glucosaminyl}-O-acyl-1-phosphatidyl-1D-myo-inositol + PAS_chr3_0369 → H2O + PAS_chr3_0369_GPI_G1 in the endoplasmic reticulum. PAS_chr3_0369_GPI_the luminal part of the protein is attached to a GPI anchor via a phosphoethanolaminethe luminal part of the protein is attached to a GPI anchor via a phosphoethanolamine_GPIR_complex, no gene assigned.
- PAS_chr3_0369_GPI_G1 → hdca + PAS_chr3_0369_GPI_G2 in the endoplasmic reticulum. PAS_chr3_0369_GPI_removes the acyl chain from the inositol_Bst1p, no gene assigned.
- H2O + PAS_chr3_0369_GPI_G2 → ocdcea + PAS_chr3_0369_GPI_G3 in the endoplasmic reticulum. PAS_chr3_0369_GPI_removal of the unsaturated acyl chain at the sn-2 position of diacylglycerol to form lyso-GPI_Per1p, no gene assigned.
- Hexacosanoyl-CoA + PAS_chr3_0369_GPI_G3 → H+ + CoA + PAS_chr3_0369_GPI_G4 in the endoplasmic reticulum. PAS_chr3_0369_GPI_C26 saturated acyl chain is transferred to the sn-2 position_Gup1p, no gene assigned.
- Ceramide 3 Phytosphingosinen C260OH C44H89NO5 + PAS_chr3_0369_GPI_G4 → 1,2-Diacylglycerol, yeast-specific + PAS_chr3_0369_GPI_G5 in the endoplasmic reticulum. PAS_chr3_0369_GPI_the lipid moiety is further changed to ceramide consisting of PHS with a hydroxy-C26 fatty acid_Cwh43p_Las21p_Mcd4p_complex, no gene assigned.